AGORA2 Campylobacter coli 1148: Pyrimidine catabolism
Organism: Campylobacter coli 1148
9 reactions and 6 genes.

- 2-Deoxy-5-hydroxymethylcytidine-5-diphosphate + ATP <=> 2-Deoxy-5-hydroxymethylcytidine-5-triphosphate + ADP in the cytosol. ATP:2-deoxy-5-hydroxymethylcytidine-5-diphosphate phosphotransferase, encoded by ndk.
- Cytidine + H2O + H+ => Ammonium + Uridine in the cytosol. Cytidine Deaminase (EC 3.5.4.5), encoded by CCO25_RS00725. Rhea 16072; KEGG R01878; MetaNetX MNXR97039.
- Deoxycytidine + H2O + H+ => Deoxyuridine + Ammonium in the cytosol. Deoxycytidine Deaminase (EC 3.5.4.5), encoded by CCO25_RS00725. Rhea 13436; KEGG R02485; MetaNetX MNXR97207.
- 5,6-dihydrouracil + H2O => N-carbamoyl-beta-alaninate + H+ in the cytosol. Dihydropyrimidinase (5, 6-Dihydrouracil) (EC 3.5.2.2), encoded by CCO25_RS02515. Rhea 16124; KEGG R02269; MetaNetX MNXR97432.
- dUTP + H2O => dUMP + H+ + Diphosphate in the cytosol. DUTP Diphosphatase (EC 3.6.1.-, 3.6.1.23, 3.6.1.9), encoded by CCO25_RS04030. Rhea 10251; KEGG R02100; MetaNetX MNXR97822.
- dUMP + H2O => Deoxyuridine + phosphate in the cytosol. 5-Nucleotidase (dUMP) (EC 3.1.3.5, 3.1.3.89), encoded by CCO25_RS02545. Rhea 29358; KEGG R02102; MetaNetX MNXR102028.
- 5,6-dihydrouracil + NAD+ => H+ + NADH + uracil in the cytosol. 5, 6-Dihydrouracil:NAD+ Oxidoreductase (EC 1.3.1.1), encoded by WP_002805442.1. MetaNetX MNXR5810.
- H+ + NADH + Thymine => 5,6-dihydrothymine + NAD+ in the cytosol. 5, 6-Dihydrothymine:NAD+ Oxidoreductase (EC 1.3.1.1), encoded by WP_002805442.1. KEGG R01414; MetaNetX MNXR105323.
- 5,6-dihydrothymine + H2O => 3-Ureidoisobutyrate + H+ in the cytosol. Dihydropyrimidinase (Dihydrothymine) (EC 3.5.2.2), encoded by CCO25_RS02515. MetaNetX MNXR97433.